Nicotinate and nicotinamide metabolism - Buchnera aphidicola W106 (Myzus persicae)
KEGG pathway bapw00760
Organism: Buchnera aphidicola W106 (Myzus persicae) (Prokaryotes > Bacteria > Enterobacteria > Buchnera)
Projected from a reference pathway through KEGG orthologs, so not all of it need apply to this organism.
Class: Metabolism > Metabolism of cofactors and vitamins

## Reactions
- Deamino-NAD+ => NAD+. ATP + Deamino-NAD+ + Ammonia <=> AMP + Diphosphate + NAD+ (R00189, EC 6.3.1.5). Catalysed by NAD+ synthase: nade (BUMPW106_CDS00421).
- Nicotinate D-ribonucleotide <=> Nicotinate. Nicotinate D-ribonucleotide + Diphosphate + ADP + Orthophosphate <=> Nicotinate + 5-Phospho-alpha-D-ribose 1-diphosphate + ATP + H2O + H+ (R01724, EC 6.3.4.21). Catalysed by nicotinate phosphoribosyltransferase: pncb (BUMPW106_CDS00235).
- Nicotinate D-ribonucleoside <=> Nicotinate. Nicotinate D-ribonucleoside + Orthophosphate <=> Nicotinate + alpha-D-Ribose 1-phosphate + H+ (R02295, EC 2.4.2.1). Catalysed by purine-nucleoside phosphorylase: deod (BUMPW106_CDS00063).
- NAD+ => NADP+. ATP + NAD+ <=> ADP + NADP+ (R00104, EC 2.7.1.23). Catalysed by NAD+ kinase: ppnk (BUMPW106_CDS00410).
- Nicotinamide-beta-riboside <=> Nicotinamide. Nicotinamide-beta-riboside + Orthophosphate <=> Nicotinamide + alpha-D-Ribose 1-phosphate (R02294, EC 2.4.2.1). Catalysed by purine-nucleoside phosphorylase: deod.
